Pathway: Mismatch repair - Ureaplasma parvum serovar 3 SV3F4
KEGG pathway upr03430
Organism: Ureaplasma parvum serovar 3 SV3F4 (Prokaryotes > Bacteria > Mycoplasmatota > Ureaplasma)
Derived from the reference map by orthology, which does not show that the pathway is active here.
Only part of this genome's gene assignments is listed here.
Class: Genetic Information Processing > Replication and repair

Genes:
UP3_c0018: DNA ligase (NAD+) [K01972; EC 6.5.1.2]
UP3_c0320: DNA polymerase III subunit alpha [K02337; EC 2.7.7.7]
UP3_c0058: DNA polymerase III subunit beta [K02338; EC 2.7.7.7]
UP3_c0411: DNA polymerase III subunit delta [K02340; EC 2.7.7.7]
UP3_c0115: DNA polymerase III subunit delta' [K02341; EC 2.7.7.7]
UP3_c0050: DNA polymerase III subunit gamma/tau [K02343; EC 2.7.7.7]
UP3_c0184: single-strand DNA-binding protein [K03111]
UP3_c0235: ATP-dependent DNA helicase UvrD/PcrA/SRS2 [K03657; EC 5.6.2.4]
UP3_c0359: DNA polymerase III subunit alpha, Gram-positive type [K03763; EC 2.7.7.7]
